One subsystem of BiGGr 562_28394, a genome-scale metabolic model of Escherichia coli (genome 562.28394): 12 reactions and 21 genes.
The model file names no subsystems; reactions are grouped by the subsystem or pathway that their identifiers have in BiGG, VMH, KEGG or MetaCyc, so a group may be only a fragment of its pathway.

- 2-demethylmenaquinol-8 + fumarate(2-) => 2-demethylmenaquinone-8 + succinate(2-) in the cytosol. fumarate reductase (EC 1.3.99.1), encoded by IHKEDPDF_04161 and IHKEDPDF_04160 and IHKEDPDF_04162 and IHKEDPDF_04163.
- ATP(4-) + coenzyme A(4-) + succinate(2-) <=> ADP(3-) + phosphate + succinyl-CoA(5-) in the cytosol. succinyl-CoA synthetase (ADP-forming) (EC 6.2.1.5), encoded by IHKEDPDF_00727 and IHKEDPDF_00726.
- fumarate(2-) + H2O <=> (S)-malate(2-) in the cytosol. fumarase (EC 4.2.1.2), encoded by IHKEDPDF_01613 or IHKEDPDF_04128 or IHKEDPDF_01612.
- (S)-malate(2-) + menaquinone-8 => menaquinol-8 + oxaloacetate(2-) in the cytosol. Malate dehydrogenase (menaquinone 8 as acceptor), encoded by IHKEDPDF_02213.
- fumarate(2-) + menaquinol-8 => menaquinone-8 + succinate(2-) in the cytosol. fumarate reductase, encoded by IHKEDPDF_04161 and IHKEDPDF_04160 and IHKEDPDF_04162 and IHKEDPDF_04163.
- acetyl-CoA(4-) + H2O + oxaloacetate(2-) => citrate(3-) + coenzyme A(4-) + hydron in the cytosol. citrate synthase (EC 2.3.3.1, 2.3.3.16, 2.3.3.3), encoded by IHKEDPDF_00718.
- citrate(3-) => acetate + oxaloacetate(2-) in the cytosol. Citrate lyase (EC 4.1.3.6), encoded by IHKEDPDF_00615 and IHKEDPDF_00618 and IHKEDPDF_00617 and IHKEDPDF_00616.
- 2-oxoglutarate(2-) + coenzyme A(4-) + NAD(1-) => CO2 + NADH(2-) + succinyl-CoA(5-) in the cytosol. 2-Oxogluterate dehydrogenase (EC 1.2.1.52, 1.2.4.2, 1.8.1.4), encoded by IHKEDPDF_00725 and IHKEDPDF_00110 and IHKEDPDF_00724.
- (S)-malate(2-) + ubiquinone-8 => oxaloacetate(2-) + ubiquinol-8 in the cytosol. Malate dehydrogenase (ubiquinone 8 as acceptor), encoded by IHKEDPDF_02213.
- (S)-malate(2-) + dioxygen => hydrogen peroxide + oxaloacetate(2-) in the cytosol. malate oxidase (EC 1.1.5.4), no gene assigned.
- cis-aconitate(3-) + H2O <=> isocitrate(3-) in the cytosol. aconitase (half-reaction B, Isocitrate hydro-lyase) (EC 4.2.1.3), encoded by IHKEDPDF_00112 or IHKEDPDF_01277.
- isocitrate(3-) + NADP(3-) <=> 2-oxoglutarate(2-) + CO2 + NADPH(4-) in the cytosol. isocitrate dehydrogenase (NADP) (EC 1.1.1.42), encoded by IHKEDPDF_01155.

Subsystem: Citric Acid Cycle